(S)-reticuline biosynthesis II in an organism or community that the file does not name
Subsystem of metacyc_16_0_correct_with_REVERSE (sthiele/pyasp), a genome-scale metabolic model of an organism or community that the file does not name. It holds 3 reactions.
The model file names no subsystems; reactions are grouped by the subsystem or pathway that their identifiers have in BiGG, VMH, KEGG or MetaCyc, so a group may be only a fragment of its pathway.

reaction | equation | compartment | EC | gene rule | PMID
RXN-9979 | H+: H + 3,4-dihydroxyphenylpyruvate: C9H7O5 → 3,4-dihydroxyphenylacetaldehyde: C8H8O3 + CO2: CO2 | CCO-CYTOSOL | - | - | -
3,4-Dihydroxyphenylacetaldehyde hydro-lyase (adding dopamine) | dopamine: C8H12NO2 + 3,4-dihydroxyphenylacetaldehyde: C8H8O3 → S-norlaudanosoline: C16H18NO4 + H2O: H2O | CCO-CYTOSOL | - | - | -
RXN-9981 | S-norlaudanosoline: C16H18NO4 + 3 S-adenosyl-L-methionine: C15H23N6O5S → 3 H+: H + (S)-reticuline: C19H24NO4 + 3 S-adenosyl-L-homocysteine: C14H20N6O5S | CCO-CYTOSOL | - | - | -